One subsystem of 423212.4 (emmamglass/PATHGENN), a genome-scale metabolic model of Legionella pneumophila 2300/99 Alcoy: 4 reactions and 2 genes.
The model file names no subsystems; reactions are grouped by the subsystem or pathway that their identifiers have in BiGG, VMH, KEGG or MetaCyc, so a group may be only a fragment of its pathway.
Identifiers like lpc:LPC_0411 are KEGG genes, often of other species, which seem to stand in for this genome's matching genes.

- Trinitrotoluene + 2 NADPH + 2 H+ <-> 4-Hydroxylamino-2,6-dinitrotoluene + H2O + 2 NADP in the cytosol. rxn07804 (EC 1.-.-.-), encoded by lpc:LPC_0411.
- 2 NADH + 2 H+ + Trinitrotoluene <-> H2O + 2 NAD + 4-Hydroxylamino-2,6-dinitrotoluene in the cytosol. rxn07807 (EC 1.-.-.-), encoded by lpc:LPC_0411.
- 2 NADH + 2 H+ + Trinitrotoluene <-> 2-Hydroxylamino-4,6-dinitrotoluene + H2O + 2 NAD in the cytosol. rxn07832 (EC 1.-.-.-), encoded by lpc:LPC_0411.
- 2,4-Diamino-6-nitrotoluene + Acetyl-CoA -> 4-Acetamido-2-amino-6-nitrotoluene + CoA in the cytosol. acetyl-CoA:2,4-diamino-6-nitrotoluene N-acetyltransferase (EC 2.3.1.5), encoded by mhib:MHIB_33190.

Subsystem: Nitrotoluene degradation